One subsystem of SRR9220361.asm1 (Gibbons-Lab/2021_microbiome_course_data), a genome-scale metabolic model of an organism or community that the file does not name: 18 reactions and 13 genes.
The model file names no subsystems; reactions are grouped by the subsystem or pathway that their identifiers have in BiGG, VMH, KEGG or MetaCyc, so a group may be only a fragment of its pathway.

- H2O + Nicotinamide adenine dinucleotide + Propanal => 2 H+ + Nicotinamide adenine dinucleotide - reduced + Propionate (n-C3:0) in the cytosol. Aldehyde dehydrogenase  propanal  NAD, encoded by k141_127_20. MetaNetX MNXR95751.
- Aminoacetaldehyde C2H5NO + H2O + Nicotinamide adenine dinucleotide => Glycine + 2 H+ + Nicotinamide adenine dinucleotide - reduced in the cytosol. Aldehyde dehydrogenase  aminoacetaldehyde  NAD, encoded by k141_127_20. MetaNetX MNXR95752.
- H2O + S Methylmalonate semialdehyde + Nicotinamide adenine dinucleotide => 2 H+ + Methylmalonate + Nicotinamide adenine dinucleotide - reduced in the cytosol. Aldehyde dehydrogenase  methylmalonate semialdehyde  NAD, encoded by k141_127_20. MetaNetX MNXR95756.
- H2O + Hexanal + Nicotinamide adenine dinucleotide => 2 H+ + Hexanoate (n-C6:0) + Nicotinamide adenine dinucleotide - reduced in the cytosol. Aldehyde dehydrogenase  hexanal  NAD (EC 1.2.1.3, 1.2.1.36, 1.2.1.48, 1.2.1.5), encoded by k141_127_20. MetaNetX MNXR95758.
- L-Arabinose + H+ + Nicotinamide adenine dinucleotide phosphate - reduced <=> L Arabinitol + Nicotinamide adenine dinucleotide phosphate in the cytosol. Arabinose reductase (EC 1.1.1.2, 1.1.1.21), encoded by k141_58_25. MetaNetX MNXR95911.
- Cellobiose + H2O => 2 D-Glucose in the extracellular space. Beta glucosidase  cellobiose (EC 3.2.1.21, 3.2.1.74), encoded by k141_140_57 or k141_186_26. KEGG R00306, R06104; MetaNetX MNXR96241.
- H2O + Alpha Methyl D glucoside => D-Glucose + Methanol in the extracellular space. Beta glucosidase  methyl alpha D glucoside (EC 3.2.1.21), encoded by k141_140_57. MetaNetX MNXR142673.
- H2O + Beta Methylglucoside => D-Glucose + Methanol in the extracellular space. Beta glucosidase (EC 3.2.1.21), encoded by k141_140_57. MetaNetX MNXR96248.
- Formamide + H2O => Formate + Ammonium in the cytosol. FORAMD (EC 3.5.1.49), encoded by k141_87_22. Rhea 21948, 21949; KEGG R00524; MetaNetX MNXR99615.
- D Galactarate => 5 Dehydro 4 deoxy D glucarate + H2O in the cytosol. Galactarate dehydratase (EC 4.2.1.42), encoded by k141_190_6. Rhea 16005, 16006; KEGG R05608; MetaNetX MNXR99955.
- 5 Dehydro 4 deoxy D glucarate => 2 Hydroxy 3 oxopropanoate + Pyruvate in the cytosol. 5 dehydro 4 deoxyglucarate aldolase (EC 4.1.2.20), no gene assigned. Rhea 27726, 27727; KEGG R02754; MetaNetX MNXR100219.
- (R)-Glycerate + Nicotinamide adenine dinucleotide <=> 2 Hydroxy 3 oxopropanoate + H+ + Nicotinamide adenine dinucleotide - reduced in the cytosol. 2 hydroxy 3 oxopropionate reductase  NAD (EC 1.1.1.60), encoded by k141_149_50. Rhea 18845, 18846; KEGG R01745; MetaNetX MNXR100682.
- 2 Glyoxylate + H+ => 2 Hydroxy 3 oxopropanoate + CO2 in the cytosol. Glyoxalate carboligase (EC 4.1.1.47), encoded by k141_176_5. Rhea 10136, 10137; KEGG R00013; MetaNetX MNXR100303.
- ATP + D Gluconate <=> 6-Phospho-D-gluconate + ADP + H+ in the cytosol. Gluconokinase (EC 2.7.1.12), encoded by k141_178_6. Rhea 19433, 19434; KEGG R01737; MetaNetX MNXR100390.
- 2-Inosose + ATP => ADP + Dihydroxyacetone phosphate + 2 H+ + Malonate semialdehyde in the cytosol. Inositol catabolic reactions  lumped, encoded by k141_176_5 and k141_77_20. MetaNetX MNXR100843.
- Dextrin + 2 H2O => 2 D-Glucose in the cytosol. Maltodextrin glucosidase  dextrin, encoded by k141_124_10. MetaNetX MNXR101624.
- Beta D glucose 6 phosphate <=> Beta D Glucose 1 phosphate in the cytosol. B phosphoglucomutase (EC 5.4.2.6), encoded by k141_62_25. Rhea 20113, 20114; KEGG R02728; MetaNetX MNXR102549.
- H2O + Salicin 6-phosphate => 2 Hydroxymethyl phenol + D-Glucose 6-phosphate in the cytosol. Salicin 6 phosphate glucohydrolase (EC 3.2.1.86), encoded by k141_140_56 or k141_140_57 or (k141_140_56 and k141_140_57). MetaNetX MNXR95104.

Genes: k141_127_20, k141_58_25, k141_140_57, k141_186_26, k141_87_22, k141_190_6, k141_176_5, k141_178_6, k141_149_50, k141_77_20, k141_124_10, k141_62_25, k141_140_56

Subsystem: Carbohydrates and related molecules